170187.11 (emmamglass/PATHGENN): Chloroalkane and chloroalkene degradation
Organism: Streptococcus pneumoniae TIGR4
4 reactions and 6 genes.
The model file names no subsystems; reactions are grouped by the subsystem or pathway that their identifiers have in BiGG, VMH, KEGG or MetaCyc, so a group may be only a fragment of its pathway.
Identifiers like dia:Dtpsy_1592 are KEGG genes, often of other species, which seem to stand in for this genome's matching genes.

- cis-1,3-Dichloropropene + H2O ⇌ H+ + Cl- + cis-3-Chloro-2-propene-1-ol in the cytosol. cis-1,3-Dichloropropene chlorohydrolase (EC 3.8.1.5), encoded by dia:Dtpsy_1592.
- Dutch liquid + H2O ⇌ 2-Chloroethanol + H+ + Cl- in the cytosol. 1,2-Dichloroethane halidohydrolase (EC 3.8.1.5), encoded by dia:Dtpsy_1592.
- trans-1,3-Dichloropropene + H2O ⇌ trans-3-Chloro-2-propene-1-ol + H+ + Cl- in the cytosol. trans-1,3-Dichloropropene chlorohydrolase (EC 3.8.1.5), encoded by dia:Dtpsy_1592.
- cis-3-Chloro-2-propene-1-ol + NAD ⇌ cis-3-Chloroallyl aldehyde + NADH + H+ in the cytosol. cis-3-Chloro-2-propene-1-ol:NAD+ oxidoreductase (EC 1.1.1.1), encoded by std:SPPN_10495 or snx:SPNOXC19020 or spn:SP_1855 or spn:SP_0285 or spn:SP_2026.

Genes: std:SPPN_10495, snx:SPNOXC19020, spn:SP_1855, spn:SP_0285, spn:SP_2026, dia:Dtpsy_1592